Caccovivens_sp944383685_corn_gapFilled_adapted (ParkinsonLab/Chicken_microbiome): adenine and adenosine salvage V
Organism: an organism or community that the file does not name
11 reactions and 1 gene.

reaction | equation | compartment | EC | gene rule | PMID
Adenosine:phosphate alpha-D-ribosyltransferase | Phosphate + Adenosine <=> Adenine + Ribose 1-phosphate | cytosol | 2.4.2.1 | k141_104_3260_3916 | -
Deoxyadenosine:orthophosphate ribosyltransferase | Phosphate + Deoxyadenosine <=> Adenine + deoxyribose-1-phosphate | cytosol | 2.4.2.1 | k141_104_3260_3916 | -
Deoxyguanosine:orthophosphate ribosyltransferase | Phosphate + Deoxyguanosine <=> Guanine + deoxyribose-1-phosphate | cytosol | 2.4.2.1 | k141_104_3260_3916 | -
guanosine:phosphate alpha-D-ribosyltransferase | Phosphate + Guanosine <=> Ribose 1-phosphate + Guanine | cytosol | 2.4.2.1 | k141_104_3260_3916 | -
inosine:phosphate alpha-D-ribosyltransferase | Phosphate + Inosine <=> Ribose 1-phosphate + HYXN | cytosol | 2.4.2.1 | k141_104_3260_3916 | -
Deoxyinosine:orthophosphate ribosyltransferase | Phosphate + Deoxyinosine <=> HYXN + deoxyribose-1-phosphate | cytosol | 2.4.2.1 | k141_104_3260_3916 | -
deoxyuridine:orthophosphate 2-deoxy-D-ribosyltransferase | Phosphate + Deoxyuridine <=> Uracil + deoxyribose-1-phosphate | cytosol | 2.4.2.1 | k141_104_3260_3916 | -
purine-nucleoside:phosphate ribosyltransferase | Phosphate + Nebularine <=> Ribose 1-phosphate + Purine | cytosol | 2.4.2.1 | k141_104_3260_3916 | -
N-Ribosylnicotinamide:orthophosphate ribosyltransferase | Phosphate + N-Ribosylnicotinamide => H+ + Ribose 1-phosphate + Nicotinamide | cytosol | 2.4.2.1 | k141_104_3260_3916 | -
Nicotinate D-ribonucleoside:orthophosphate ribosyltransferase | Phosphate + Nicotinate D-ribonucleoside => H+ + Ribose 1-phosphate + Niacin | cytosol | 2.4.2.1 | k141_104_3260_3916 | -
Xanthosine:orthophosphate ribosyltransferase | Phosphate + Xanthosine => Ribose 1-phosphate + XAN | cytosol | 2.4.2.1 | k141_104_3260_3916 | -